UDP-N-acetylmuramoyl-pentapeptide biosynthesis II (lysine-containing) in Veillonella sp. oral taxon 158 str. F0412
Subsystem of Generated by homology with MetaCyc database (JunGeng/Microbiota-D3), a genome-scale metabolic model of Veillonella sp. oral taxon 158 str. F0412. It holds 7 reactions and 7 genes.

- L-glutamate <-> D-glutamate in the system. glutamate racemase (EC 5.1.1.3), encoded by WP_009351832.1.
- ATP + UDP-N-acetyl-alpha-D-muramoyl-L-alanine + D-glutamate -> ADP + H+ + phosphate + UDP-N-acetyl-alpha-D-muramoyl-L-alanyl-D-glutamate in the system. UDP-N-acetylmuramoylalanine--D-glutamate ligase;UDP-N-acetylmuramoyl-L-alaninemdashD-glutamate ligase (EC 6.3.2.9), encoded by WP_009351747.1.
- ATP + 2 D-alanine -> ADP + D-alanyl-D-alanine + H+ + phosphate in the system. D-alanine-D-alanine ligase;D-alaninemdashD-alanine ligase;D-alanine--D-alanine ligase;D-alanine:D-alanine ligase (EC 6.3.2.4), encoded by WP_009351744.1.
- ATP + UDP-N-acetyl-alpha-D-muramoyl-L-alanyl-gamma-D-glutamyl-L-lysine + D-alanyl-D-alanine -> ADP + UDP-N-acetyl-alpha-D-muramoyl-L-alanyl-gamma-D-glutamyl-L-lysyl-D-alanyl-D-alanine + H+ + phosphate in the system. UDP-N-acetylmuramoyl-tripeptide--D-alanyl-D-alanine ligase (EC 6.3.2.10), encoded by WP_009351729.1.
- phosphoenolpyruvate + UDP-N-acetyl-alpha-D-glucosamine -> phosphate + UDP-N-acetyl-alpha-D-glucosamine-enolpyruvate in the system. UDP-N-acetylglucosamine 1-carboxyvinyltransferase;UDP-N-acetylglucosamine enolpyruvyl transferase (EC 2.5.1.7), encoded by WP_009352665.1.
- NADPH + H+ + UDP-N-acetyl-alpha-D-glucosamine-enolpyruvate -> NADP+ + UDP-N-acetyl-alpha-D-muramate in the system. UDP-N-acetylenolpyruvylglucosamine reductase;UDP-N-acetylenolpyruvoylglucosamine reductase (EC 1.3.1.98), encoded by WP_009351241.1.
- ATP + L-alanine + UDP-N-acetyl-alpha-D-muramate -> ADP + UDP-N-acetyl-alpha-D-muramoyl-L-alanine + H+ + phosphate in the system. UDP-N-acetylmuramatemdashL-alanine ligase;UDP-N-acetylmuramate--L-alanine ligase;UDP-N-acetylmuramoyl--L-alanine ligase (EC 6.3.2.8), encoded by WP_009351721.1.